One subsystem of SRR9221913.asm1 (Gibbons-Lab/2021_microbiome_course_data), a genome-scale metabolic model of an organism or community that the file does not name: 4 reactions and 3 genes.
The model file names no subsystems; reactions are grouped by the subsystem or pathway that their identifiers have in BiGG, VMH, KEGG or MetaCyc, so a group may be only a fragment of its pathway.

reaction | equation | compartment | EC | gene rule | PMID
Dihydrodipicolinate reductase (NADH) reversible | 2,3-Dihydrodipicolinate + H+ + NADH → NAD+ + 2,3,4,5-Tetrahydrodipicolinate | cytosol | 1.3.1.26 | k141_58_535 | -
L-2,3,4,5-tetrahydrodipicolinate N2-acetyltransferase | Acetyl-CoA + H2O + 2,3,4,5-Tetrahydrodipicolinate ⇌ CoA + N-Acetyl-L-2-amino-6-oxopimelate | cytosol | 2.3.1.-, 2.3.1.89 | k141_58_574 | -
E N-acetyl-L,L-diaminopimelate aminotransferase | L-Glutamate + N-Acetyl-L-2-amino-6-oxopimelate ⇌ 2-Oxoglutarate + N6-Acetyl-LL-2,6-diaminoheptanedioate | cytosol | 2.6.1.- | k141_49_43 | -
N-acetyl-L,L-diaminopimelate deacetylase | H2O + N6-Acetyl-LL-2,6-diaminoheptanedioate ⇌ LL-2,6-Diaminoheptanedioate + Acetate | cytosol | 3.5.1.47 | - | -

Subsystem: Lysine biosynthesis